Path2Models BMID000000142056: Various types of N-glycan biosynthesis
Organism: Desulfovibrio piezophilus (strain DSM 21447 / JCM 15486 / C1TLV30)
1 reaction and 1 gene.
The model assigns no subsystems; reactions are grouped by the KEGG pathway of their KEGG reaction, so a group may be only a fragment of its pathway. Arrows are two-way because the pipeline did not curate directions.

1. R05976_c (MNXR36248_i), EC 2.4.99.18
   Dolichyl diphosphate + MNXM9288 <=> Protein asparagine + MNXM9308  (intracellular)
   Genes: BN4_12632